One subsystem of Path2Models BMID000000140953, a genome-scale metabolic model of Ralstonia solanacearum CFBP2957: 24 reactions and 13 genes.
The model assigns no subsystems; reactions are grouped by the KEGG pathway of their KEGG reaction, so a group may be only a fragment of its pathway. Arrows are two-way because the pipeline did not curate directions.

1. R03898, EC 4.2.1.35
   H2O + citraconate(2-) ⇌ D-erythro-3-methylmalate(2-)  (intracellular)
   Genes: RCFBP_11395 or RCFBP_11396
   KEGG R03898

2. (2R,3S)-3-methylmalate:NAD+ oxidoreductase, EC 1.1.1.85, 1.1.1.n5
   NADH(2-) + CO(2) + 2-oxobutanoate ⇌ D-erythro-3-methylmalate(2-) + NAD(+)  (intracellular)
   Genes: RCFBP_11397
   KEGG R00994

3. 3-Isopropylmalate:NAD+ oxidoreductase, EC 1.1.1.85
   H(+) + NADH(2-) + (2S)-2-isopropyl-3-oxosuccinate(2-) ⇌ NAD(+) + (2R,3S)-3-isopropylmalate(2-)  (intracellular)
   Genes: RCFBP_11397
   KEGG R04426

4. 3-Isopropylmalate hydro-lyase, EC 4.2.1.33
   (2R,3S)-3-isopropylmalate(2-) ⇌ 2-isopropylmaleate(2-) + H2O  (intracellular)
   Genes: RCFBP_11395 or RCFBP_11396
   KEGG R04001

5. 2-Isopropylmalate hydro-lyase, EC 4.2.1.33
   (2S)-2-isopropylmalate(2-) ⇌ 2-isopropylmaleate(2-) + H2O  (intracellular)
   Genes: RCFBP_11395 or RCFBP_11396
   KEGG R03968

6. L-leucine:NAD+ oxidoreductase (deaminating), EC 1.4.1.9
   H(+) + NADH(2-) + NH4(+) + 4-methyl-2-oxopentanoate ⇌ L-leucine zwitterion + H2O + NAD(+)  (intracellular)
   Genes: RCFBP_20907
   KEGG R01088

7. L-Leucine:2-oxoglutarate aminotransferase, EC 2.6.1.42, 2.6.1.6, 2.6.1.67
   4-methyl-2-oxopentanoate + L-glutamate ⇌ L-leucine zwitterion + 2-oxoglutarate  (intracellular)
   Genes: RCFBP_20907
   KEGG R01090

8. L-Valine:2-oxoglutarate aminotransferase, EC 2.6.1.42, 2.6.1.6
   3-methyl-2-oxobutanoate + L-glutamate ⇌ L-valine zwitterion + 2-oxoglutarate  (intracellular)
   Genes: RCFBP_20907 or RCFBP_20100
   KEGG R01214

9. L-Isoleucine:2-oxoglutarate aminotransferase, EC 2.6.1.42, 2.6.1.67
   2-oxoglutarate + L-isoleucine zwitterion ⇌ (S)-3-methyl-2-oxovalerate + L-glutamate  (intracellular)
   Genes: RCFBP_20907
   KEGG R02199

10. (R)-2,3-Dihydroxy-3-methylpentanoate hydro-lyase, EC 4.2.1.9
   H2O + (S)-3-methyl-2-oxovalerate ⇌ (2R,3R)-2,3-dihydroxy-3-methylpentanoate  (intracellular)
   Genes: RCFBP_11014
   KEGG R05070

11. (R)-2,3-Dihydroxy-3-methylpentanoate:NADP+ oxidoreductase (isomerizing), EC 1.1.1.86
   H(+) + (R)-3-hydroxy-3-methyl-2-oxopentanoate + NADPH ⇌ (2R,3R)-2,3-dihydroxy-3-methylpentanoate + NADP(+)  (intracellular)
   Genes: RCFBP_11314
   KEGG R05068

12. (R)-2,3-Dihydroxy-3-methylbutanoate:NADP+ oxidoreductase (isomerizing), EC 1.1.1.86
   H(+) + 3-hydroxy-3-methyl-2-oxobutanoate + NADPH ⇌ NADP(+) + 2,3-dihydroxy-3-methylbutanoate  (intracellular)
   Genes: RCFBP_11314
   KEGG R04440

13. 2,3-Dihydroxy-3-methylbutanoate hydro-lyase, EC 4.2.1.9
   2,3-dihydroxy-3-methylbutanoate ⇌ H2O + 3-methyl-2-oxobutanoate  (intracellular)
   Genes: RCFBP_11014
   KEGG R01209, R04441

14. acetyl-CoA:3-methyl-2-oxobutanoate C-acetyltransferase (thioester-hydrolysing, carboxymethyl-forming), EC 2.3.3.13, 4.1.3.12
   H2O + acetyl-CoA(4-) + 3-methyl-2-oxobutanoate ⇌ H(+) + CoA + (2S)-2-isopropylmalate(2-)  (intracellular)
   Genes: RCFBP_11317
   KEGG R01213

15. L-Valine:pyruvate aminotransferase, EC 2.6.1.66
   3-methyl-2-oxobutanoate + L-alanine zwitterion ⇌ L-valine zwitterion + pyruvate  (intracellular)
   Genes: RCFBP_20100 or RCFBP_20907
   KEGG R01215

16. pyruvate:2-oxobutanoate acetaldehydetransferase (decarboxylating), EC 2.2.1.6, 4.1.3.18
   H(+) + 2-oxobutanoate + pyruvate ⇌ (S)-2-hydroxy-2-ethyl-3-oxobutanoate + CO(2)  (intracellular)
   Genes: RCFBP_11312 or RCFBP_11313 or RCFBP_20077
   KEGG R08648

17. (S)-2-Aceto-2-hydroxybutanoate:NADP+ oxidoreductase (isomerizing), EC 1.1.1.86, 5.4.99.3
   (S)-2-hydroxy-2-ethyl-3-oxobutanoate ⇌ (R)-3-hydroxy-3-methyl-2-oxopentanoate  (intracellular)
   Genes: RCFBP_11314
   KEGG R05069

18. pyruvate:pyruvate acetaldehydetransferase (decarboxylating), EC 2.2.1.6, 4.1.3.18
   H(+) + 2 pyruvate ⇌ CO(2) + 2-acetyllactate  (intracellular)
   Genes: RCFBP_11312 or RCFBP_11313 or RCFBP_20077
   KEGG R00006, R00226

19. 2-Acetolactate methylmutase, EC 1.1.1.86, 5.4.99.3
   3-hydroxy-3-methyl-2-oxobutanoate ⇌ 2-acetyllactate  (intracellular)
   Genes: RCFBP_11314
   KEGG R03052, R05071

20. R01652, EC 1.1.1.85
   H(+) + (2S)-2-isopropyl-3-oxosuccinate(2-) ⇌ CO(2) + 4-methyl-2-oxopentanoate  (intracellular)
   Genes: RCFBP_11397
   KEGG R01652

21. L-Valine:NAD+ oxidoreductase(deaminating), EC 1.4.1.23, 1.4.1.9
   H(+) + NADH(2-) + NH4(+) + 3-methyl-2-oxobutanoate ⇌ L-valine zwitterion + H2O + NAD(+)  (intracellular)
   Genes: RCFBP_20100 or RCFBP_20907
   KEGG R01434

22. L-Isoleucine:NAD+ oxidoreductase(deaminating), EC 1.4.1.9
   H2O + L-isoleucine zwitterion + NAD(+) ⇌ H(+) + NADH(2-) + NH4(+) + (S)-3-methyl-2-oxovalerate  (intracellular)
   Genes: RCFBP_20907
   KEGG R02196

23. L-threonine ammonia-lyase (2-oxobutanoate-forming), EC 4.3.1.19
   NH4(+) + 2-oxobutanoate ⇌ L-threonine zwitterion  (intracellular)
   Genes: RCFBP_20520 or RCFBP_21034
   KEGG R00996

24. (R)-2-Methylmalate hydro-lyase, EC 4.2.1.35
   H2O + citraconate(2-) ⇌ D-citramalate(2-)  (intracellular)
   Genes: RCFBP_11395 or RCFBP_11396
   KEGG R03896

Genes: RCFBP_20520, RCFBP_21034, RCFBP_20907, RCFBP_20100, RCFBP_11395, RCFBP_11396, RCFBP_11397, RCFBP_11314, RCFBP_11317, RCFBP_11014, RCFBP_11312, RCFBP_11313, RCFBP_20077

Subsystem: Valine, leucine and isoleucine biosynthesis